Glycolysis / Gluconeogenesis in Sulcia muelleri (strain CARI)
Subsystem of Path2Models BMID000000141803, a genome-scale metabolic model of Sulcia muelleri (strain CARI). It holds 17 reactions and 19 genes.
The model assigns no subsystems; reactions are grouped by the KEGG pathway of their KEGG reaction, so a group may be only a fragment of its pathway. Arrows are two-way because the pipeline did not curate directions.

- D-fructofuranose 1,6-bisphosphate(4-) <-> D-glyceraldehyde 3-phosphate + glycerone phosphate in the intracellular. D-fructose-1,6-bisphosphate D-glyceraldehyde-3-phosphate-lyase (glycerone-phosphate-forming) (EC 4.1.2.13), encoded by SMCARI_230 or MetaCyc_GH8S_230_MONOMER. KEGG R01068, R01070.
- H(+) + NADH(2-) + 3-phosphonato-D-glyceroyl phosphate(4-) <-> D-glyceraldehyde 3-phosphate + NAD(+) + phosphate in the intracellular. D-glyceraldehyde-3-phosphate:NAD+ oxidoreductase (phosphorylating) (EC 1.2.1.12, 1.2.1.13, 1.2.1.59), encoded by SMCARI_279. KEGG R01061.
- H(+) + 3-phosphonato-D-glyceroyl phosphate(4-) + NADPH <-> NADP(+) + D-glyceraldehyde 3-phosphate + phosphate in the intracellular. D-glyceraldehyde-3-phosphate:NADP+ oxidoreductase (phosphorylating) (EC 1.2.1.13, 1.2.1.59), encoded by SMCARI_279 or MetaCyc_GH8S_279_MONOMER. KEGG R01063.
- H2O + NADP(+) + D-glyceraldehyde 3-phosphate <-> 2 H(+) + 3-phospho-D-glycerate + NADPH in the intracellular. D-glyceraldehyde 3-phosphate:NADP+ oxidoreductase (EC 1.2.1.9), encoded by MetaCyc_GH8S_279_MONOMER. KEGG R01058.
- 3-phospho-D-glycerate <-> 2-phospho-D-glycerate in the intracellular. 2-Phospho-D-glycerate 2,3-phosphomutase (EC 5.4.2.1, 5.4.2.4), no gene assigned. KEGG R01518.
- H2O + phosphoenolpyruvate <-> 2-phospho-D-glycerate in the intracellular. 2-phospho-D-glycerate hydro-lyase (phosphoenolpyruvate-forming) (EC 4.2.1.11), no gene assigned. KEGG R00658.
- 3-phosphonato-D-glyceroyl phosphate(4-) + ADP <-> 3-phospho-D-glycerate + ATP in the intracellular. ATP:3-phospho-D-glycerate 1-phosphotransferase (EC 2.7.2.3), no gene assigned. KEGG R01512.
- glycerone phosphate <-> D-glyceraldehyde 3-phosphate in the intracellular. D-glyceraldehyde-3-phosphate aldose-ketose-isomerase (EC 5.3.1.1), no gene assigned. KEGG R01015.
- H(+) + NADH(2-) + Enzyme N6-(lipoyl)lysine <-> dihydrolipoylprotein + NAD(+) in the intracellular. enzyme N6-(dihydrolipoyl)lysine:NAD+ oxidoreductase (EC 1.8.1.4), encoded by SMCARI_120 or SMCARI_198 or SMCARI_059 or SMCARI_173 or SMCARI_203 or SMCARI_204 or SMCARI_229 or SMCARI_275 or SMCARI_276. KEGG R07618.
- dihydrolipoylprotein + acetyl-CoA(4-) <-> CoA + [Dihydrolipoyllysine-residue acetyltransferase] S-acetyldihydrolipoyllysine in the intracellular. acetyl-CoA:enzyme N6-(dihydrolipoyl)lysine S-acetyltransferase (EC 2.3.1.12), encoded by SMCARI_276 or SMCARI_120 or SMCARI_198 or SMCARI_229 or SMCARI_275. KEGG R02569.
- H(+) + [Dihydrolipoyllysine-residue acetyltransferase] S-acetyldihydrolipoyllysine + Thiamine diphosphate <-> 2-Hydroxyethyl-ThPP + Enzyme N6-(lipoyl)lysine in the intracellular. R03270 (EC 1.2.4.1), encoded by SMCARI_229 or SMCARI_275 or SMCARI_120 or SMCARI_198 or SMCARI_276. KEGG R03270.
- H(+) + H(+) + pyruvate + Thiamine diphosphate <-> CO(2) + 2-Hydroxyethyl-ThPP in the intracellular. pyruvate:thiamin diphosphate acetaldehydetransferase (decarboxylating) (EC 1.2.4.1, 2.2.1.6, 4.1.1.1), encoded by SMCARI_229 or SMCARI_275 or SMCARI_286 or SMCARI_287 or SMCARI_120 or SMCARI_198 or SMCARI_276 or MetaCyc_GH8S_229_MONOMER or MetaCyc_GH8S_275_MONOMER. KEGG R00014.
- H(+) + CO(2) + reduced ferredoxin + acetyl-CoA(4-) <-> CoA + oxidized ferredoxin + pyruvate in the intracellular. pyruvate:ferredoxin 2-oxidoreductase (CoA-acetylating) (EC 1.2.7.-, 1.2.7.1), encoded by SMCARI_120 or SMCARI_198 or SMCARI_229 or SMCARI_275 or SMCARI_276. KEGG R01196.
- pyruvate + ATP <-> H(+) + ADP + phosphoenolpyruvate in the intracellular. ATP:pyruvate 2-O-phosphotransferase (EC 2.7.1.40), no gene assigned. KEGG R00200.
- H(+) + D-fructofuranose 1,6-bisphosphate(4-) + ADP <-> ATP + beta-D-fructofuranose 6-phosphate(2-) in the intracellular. ATP:D-fructose-6-phosphate 1-phosphotransferase (EC 2.7.1.11), encoded by SMCARI_278 or MetaCyc_GH8S_278_MONOMER. KEGG R00756, R04779.
- H2O + D-fructofuranose 1,6-bisphosphate(4-) <-> beta-D-fructofuranose 6-phosphate(2-) + phosphate in the intracellular. D-Fructose-1,6-bisphosphate 1-phosphohydrolase (EC 3.1.3.11), encoded by SMCARI_278. KEGG R00762, R04780.
- H(+) + AMP + D-fructofuranose 1,6-bisphosphate(4-) <-> ADP + beta-D-fructofuranose 6-phosphate(2-) in the intracellular. ADP:D-fructose-6-phosphate 1-phosphotransferase (EC 2.7.1.146), encoded by SMCARI_278. KEGG R05805, R09084.